Unassigned in Klebsiella pneumoniae 540 1460
Subsystem of AGORA2 Klebsiella pneumoniae 540 1460, a genome-scale metabolic model of Klebsiella pneumoniae 540 1460, version 2.01. It holds 6 reactions and 14 genes.
Reactions are grouped by the subsystem they have in other AGORA2 strains.

- proton + Oxaloacetate -> Carbon dioxide + Pyruvate in the cytoplasm. Oxaloacetate Decarboxylase (EC 1.1.1.38, 1.1.1.40, 4.1.1.-, 4.1.1.3), encoded by J053_RS12940 or J053_RS12935 or J053_RS12930.
- ATP + proton + Propionate -> Propinol adenylate + Diphosphate in the cytoplasm. Propanoate:CoA ligase (AMP-forming) irreversible, encoded by J053_RS06120 or WP_002885145.1.
- Propinol adenylate + Coenzyme A <-> AMP + proton + Propanoyl-CoA in the cytoplasm. Propinol Adenylate:Coa Ligase (AMP-Forming) Ec:6.2.1.17 Ec:6.2.1.1, encoded by J053_RS06120 or WP_002885145.1.
- ATP + D-glycerate -> 3-Phospho-D-glycerate + ADP + proton in the cytoplasm. ATP:(R)-Glycerate 3-Phosphotransferase Ec:2.7.1.31, encoded by J053_RS26415 or J053_RS16295 or J053_RS07690 or WP_002915222.1 or WP_002904836.1 or WP_002907739.1 or J053_RS12510 or J053_RS24775.
- Isocitrate + Nicotinamide adenine dinucleotide phosphate <-> oxalatosuccinate(3-) + proton + Nicotinamide adenine dinucleotide phosphate - reduced in the cytoplasm. Isocitrate:NADP+ Oxidoreductase (Decarboxylating) Ec:1.1.1.42, encoded by J053_RS04790.
- oxalatosuccinate(3-) + proton -> 2-Oxoglutarate + Carbon dioxide in the cytoplasm. Oxalosuccinate:NADP+ Oxidoreductase (Decarboxylating) Ec:1.1.1.42, encoded by J053_RS04790.